bin19.mdl (vicru93/Community-scale-metabolic-modelling-in-AD): genome-scale metabolic model of an organism or community that the file does not name
File bin19.mdl.xml in the GitHub repository vicru93/Community-scale-metabolic-modelling-in-AD.

The model has 865 reactions, 855 metabolites and 947 genes. Metabolites by compartment: cytosol 786, extracellular space 69.
The model file names no subsystems; reactions are grouped by the subsystem or pathway that their identifiers have in BiGG, VMH, KEGG or MetaCyc, so a group may be only a fragment of its pathway.

Subsystems (reactions, genes):
- Reactions with no subsystem: 80, 253
- Exchange and demand reactions: 71, 0
- Purine metabolism: 56, 61
- Pyrimidine metabolism: 53, 57
- Fatty acid biosynthesis: 36, 35
- Glycerophospholipid metabolism: 31, 18
- Transport: 30, 28
- Arginine and proline metabolism: 20, 22
- Glycine, serine and threonine metabolism: 19, 30
- Porphyrin and chlorophyll metabolism: 19, 5
- Galactose metabolism: 17, 38
- Nicotinate and nicotinamide metabolism: 16, 27
- Glycolysis / Gluconeogenesis: 15, 32
- Histidine metabolism: 15, 23
- Alanine, aspartate and glutamate metabolism: 15, 40
- Transport, extracellular: 14, 18
- Valine, leucine and isoleucine biosynthesis: 13, 14
- Cysteine and methionine metabolism: 13, 14
- Folate biosynthesis: 12, 15
- Pentose and glucuronate interconversions: 12, 17
- Lipopolysaccharide biosynthesis: 12, 26
- Terpenoid backbone biosynthesis: 11, 12
- One carbon pool by folate: 10, 12
- Lysine biosynthesis: 10, 11
- Transport, Inner Membrane: 10, 9
- Phenylalanine, tyrosine and tryptophan biosynthesis: 9, 16
- Ubiquinone and other terpenoid-quinone biosynthesis: 9, 2
- Peptidoglycan biosynthesis: 8, 11
- Alternate Carbon Metabolism: 8, 31
- Pentose phosphate pathway: 8, 16
- Amino sugar and nucleotide sugar metabolism: 8, 6
- Cofactor and Prosthetic Group Biosynthesis: 8, 2
- Starch and sucrose metabolism: 7, 33
- Murein Recycling: 7, 8
- Fatty acid elongation: 7, 1
- Cell Envelope Biosynthesis: 7, 10
- biotin biosynthesis I: 7, 17
- Vitamin B6 metabolism: 6, 10
- Propanoate metabolism: 6, 12
- Valine, leucine and isoleucine degradation: 6, 9
- Transport, Outer Membrane Porin: 6, 5
- Streptomycin biosynthesis: 5, 12
- Pantothenate and CoA biosynthesis: 5, 7
- Fructose and mannose metabolism: 5, 9
- Inorganic Ion Transport and Metabolism: 5, 15
- superpathway of chorismate metabolism: 4, 3
- Pyruvate metabolism: 4, 9
- Lysine degradation: 4, 10
- Methane metabolism: 3, 4
- Oxidative Phosphorylation: 3, 6
- Glycerolipid metabolism: 3, 5
- Citrate cycle (TCA cycle): 3, 11
- Carbon fixation in photosynthetic organisms: 3, 6
- D-Glutamine and D-glutamate metabolism: 3, 8
- Glutathione metabolism: 3, 7
- Thiamine metabolism: 3, 6
- Transport, Mitochondrial: 3, 0
- Amino Acid Metabolism: 2, 3
- Purine and Pyrimidine Biosynthesis: 2, 4
- Phenylalanine metabolism: 2, 3
- Riboflavin metabolism: 2, 1
- Lipoic acid metabolism: 2, 2
- Murein Biosynthesis: 2, 4
- Biotin metabolism: 2, 1
- Butanoate metabolism: 2, 12
- Nitrogen metabolism: 2, 2
- Citric Acid Cycle: 2, 4
- Glyoxylate and dicarboxylate metabolism: 2, 4
- Tryptophan metabolism: 2, 2
- D-Alanine metabolism: 2, 9
- aerobic respiration I (cytochrome c): 2, 8
- long-chain fatty acid activation: 2, 8
- Nucleotide Salvage Pathway: 2, 2
- molybdenum cofactor biosynthesis: 2, 4
- superpathway of (Kdo)2-lipid A biosynthesis: 1, 2
- Taurine and hypotaurine metabolism: 1, 2
- Fatty Acid Degradation: 1, 1
- Selenoamino acid metabolism: 1, 2
- Peptidoglycan Metabolism: 1, 2
- Transport, periplasmatic: 1, 2
- superoxide radicals degradation: 1, 4
- rubber biosynthesis: 1, 2
- Cysteine Metabolism: 1, 2
- Methionine Metabolism: 1, 2
- superpathway of methylglyoxal degradation: 1, 2
- Sulfur metabolism: 1, 2
- hydrogen oxidation III (anaerobic, NADP): 1, 2
- Selenocompound metabolism: 1, 2
- Transport, Nuclear: 1, 2
- Carbon fixation pathways in prokaryotes: 1, 4
- trehalose biosynthesis I: 1, 1
- Nucleotide Metabolism: 1, 2
- beta-Alanine metabolism: 1, 2
- Aminobenzoate degradation: 1, 4
- superpathway of histidine, purine, and pyrimidine biosynthesis: 1, 2
- 9-decynoate biosynthesis: 1, 6
- muropeptide degradation: 1, 2
- sedoheptulose bisphosphate bypass: 1, 2
- Fatty acid activation: 1, 8
- Sphingolipid metabolism: 1, 2
- thiazole biosynthesis II (aerobic bacteria): 1, 2
- S-methyl-5'-thioadenosine degradation III: 1, 1
- superpathway of branched chain amino acid biosynthesis: 1, 2
- bis(tungstenpterin) cofactor biosynthesis: 1, 2
- ATP biosynthesis: 1, 14
- methylerythritol phosphate pathway I: 1, 2
- UDP-N-acetyl-beta-L-fucosamine biosynthesis: 1, 2
- Entner-Doudoroff pathway III (semi-phosphorylative): 1, 2
- thioredoxin pathway: 1, 2
- glycogen degradation I: 1, 2
- thiazole component of thiamine diphosphate biosynthesis I: 1, 1
- Transport, Endoplasmic Reticular: 1, 0
- aminopropanol phosphate biosynthesis II: 1, 0
- L-lysine degradation VII: 1, 0
- L-lysine biosynthesis I: 1, 0
- Teichoic acid biosynthesis: 1, 0
- superpathway of phospholipid biosynthesis I (bacteria): 1, 0
- ophiobolin F biosynthesis: 1, 0
- Quinone Biosynthesis: 1, 0

Biomass reaction GramNegativeBiomass: 0.0121667 DNA + 0.544167 Protein + 0.191167 mRNA + 0.00160004 CoA + 0.00160004 ACP + 0.00160004 NAD + 0.00160004 NADP + 0.00160004 K+ + 0.00160004 Mg + 0.00160004 fe3 + 0.00160004 Ca2+ + 0.00160004 Cl- + 0.00160004 Co2+ + 0.00160004 Cu2+ + 0.00160004 FAD + 0.00160004 Fe2+ + 0.00160004 Mn2+ + 0.00160004 Sulfate + 0.00160004 Zn2+ + 0.00160004 Pyridoxal phosphate + 0.00160004 Riboflavin + 0.00160004 S-Adenosyl-L-methionine + 0.00160004 10-Formyltetrahydrofolate + 0.00160004 Tetrahydrofolate + 0.00160004 5-Methyltetrahydrofolate + 0.00160004 GSH + 0.00160004 Heme + 0.00160004 Siroheme + 0.00160004 Spermidine + 0.00160004 Putrescine + 0.00160004 TPP + 0.00160004 Ubiquinone-8 + 0.00160004 2-Demethylmenaquinone 8 + 0.00160004 Menaquinone 8 + 0.00160004 Calomide + 0.0248035 Stearoylcardiolipin (B. subtilis) + 0.0248035 Phosphatidylglycerol dioctadecanoyl + 0.0248035 phosphatidylethanolamine dioctadecanoyl + 0.0320793 Lauroyl-KDO2-lipid IV(A) + 0.0320793 Bactoprenyl diphosphate + 0.0320793 Peptidoglycan polymer (n subunits) + 40 ATP + 40 H2O => 0.00160004 apo-ACP + 39.9984 Phosphate + 0.00160004 Dimethylbenzimidazole + 0.00160004 Cobinamide + 0.0320793 Peptidoglycan polymer (n-1 subunits) + 40 ADP + 40 H+ + Biomass